EMBL GEMs Delftia acidovorans SPH 1: Alternate Carbon Metabolism
Organism: Delftia acidovorans SPH 1
89 reactions and 101 genes.
The model file names no subsystems; reactions are grouped by the subsystem or pathway that their identifiers have in BiGG, VMH, KEGG or MetaCyc, so a group may be only a fragment of its pathway.

1. 2hh24dd hydratase
   H2O + 2-Hydroxyhepta-2-4-dienedioate => 2,4-Dihydroxyhept-2-enedioate  (cytosol)
   Genes: WP_012203714.1 or WP_043783714.1

2. 2,4-dihydroxyhept-2-ene-1,7-dioic acid aldolase, EC 4.1.2.52
   2,4-Dihydroxyhept-2-enedioate => Pyruvate + Succinic semialdehyde  (cytosol)
   Genes: WP_012202038.1 or (WP_012202038.1 and WP_012204265.1)

3. Methylisocitrate lyase, EC 4.1.3.30
   Methylisocitrate <=> Pyruvate + Succinate  (cytosol)
   Genes: WP_012205413.1 or WP_012206025.1

4. 3-oxoacid CoA-transferase (Succinyl-CoA: 3-methylbutanoate)
   Succinyl-CoA + 3-Methylbutanoic acid <=> Succinate + Isovaleryl-CoA  (cytosol)
   Genes: WP_012202132.1

5. 4-methyl-2-oxopentaoate dehydrogenase (ferredoxin)
   4-Methyl-2-oxopentanoate + CoA + Ferredoxin (oxidized form 4:2) <=> CO2 + H+ + Isovaleryl-CoA + Ferredoxin (reduced form 4:2)  (cytosol)

6. 3-methyl-2-oxopentanoate dehydrogenase (ferredoxin)
   (S)-3-Methyl-2-oxopentanoate + CoA + Ferredoxin (oxidized form 4:2) <=> CO2 + H+ + 2-Methylbutanoyl-CoA + Ferredoxin (reduced form 4:2)  (cytosol)

7. Propanoyl-CoA: succinate CoA-transferase, EC 2.8.3.1
   Propanoyl-CoA + Succinate => Propionate (n-C3:0) + Succinyl-CoA  (cytosol)
   Genes: WP_012202025.1

8. Acetate-CoA ligase (ADP-forming), EC 6.2.1.13
   ATP + CoA + Propionate (n-C3:0) => ADP + Phosphate + Propanoyl-CoA  (cytosol)
   Genes: WP_012203688.1 or WP_012205790.1

9. 2-methylcitrate synthase, EC 2.3.3.5
   H2O + Oxaloacetate + Propanoyl-CoA => 2-Methylcitrate + CoA + H+  (cytosol)
   Genes: WP_012207659.1

10. 2-methylcitrate dehydratase, EC 4.2.1.79
   2-Methylcitrate => Cis-2-Methylaconitate + H2O  (cytosol)

11. 2-methylisocitrate dehydratase, EC 4.2.1.99
   Cis-2-Methylaconitate + H2O <=> Methylisocitrate  (cytosol)
   Genes: WP_012204353.1 or WP_012204361.1 or WP_012205421.1 or WP_012206354.1

12. Methylmalonyl-CoA mutase
   Succinyl-CoA => (S)-Methylmalonyl-CoA  (cytosol)
   Genes: WP_043781953.1

13. Methylmalonyl-CoA decarboxylase, EC 4.1.1.9
   H+ + (S)-Methylmalonyl-CoA => CO2 + Propanoyl-CoA  (cytosol)

14. Methylmalonyl-CoA epimerase, EC 5.1.99.1
   (R)-Methylmalonyl-CoA <=> (S)-Methylmalonyl-CoA  (cytosol)
   Genes: WP_012205603.1 or WP_012206624.1

15. Methylmalonyl-CoA mutase, EC 5.4.99.2
   Succinyl-CoA => (R)-Methylmalonyl-CoA  (cytosol)
   Genes: WP_034390555.1 or WP_043781953.1

16. 5-dehydro-D-gluconate reductase, EC 1.1.1.69
   5-Dehydro-D-gluconate + H+ + NADPH <=> D-Gluconate + NADP+  (cytosol)
   Genes: WP_012205198.1 or WP_012206295.1

17. Gluconokinase, EC 2.7.1.12
   ATP + D-Gluconate => 6-Phospho-D-gluconate + ADP + H+  (cytosol)
   Genes: WP_043781962.1

18. Arabinose-5-phosphate isomerase, EC 5.3.1.13
   D-Ribulose 5-phosphate <=> D-Arabinose 5-phosphate  (cytosol)
   Genes: WP_012207848.1

19. N-acetylmuramate 6-phosphate hydrolase, EC 4.2.1.126
   N-acetylmuramate 6-phosphate + H2O => N-Acetyl-D-glucosamine 6-phosphate + D-Lactate  (cytosol)

20. N-acetylmannosamine 6-phosphate epimerase, EC 5.1.3.9
   N-Acetyl-D-mannosamine 6-phosphate <=> N-Acetyl-D-glucosamine 6-phosphate  (cytosol)

21. N-Acetylneuraminate lyase, EC 4.1.3.3
   N-Acetylneuraminate => N-Acetyl-D-mannosamine + Pyruvate  (cytosol)
   Genes: WP_012205180.1

22. N-acetyl-D-mannosamine kinase, EC 2.7.1.60
   N-Acetyl-D-mannosamine + ATP => N-Acetyl-D-mannosamine 6-phosphate + ADP + H+  (cytosol)
   Genes: WP_012202934.1

23. Alcohol dehydrogenase (methanol), EC 1.1.1.244
   Methanol + NAD+ <=> Formaldehyde + H+ + NADH  (cytosol)
   Genes: WP_012205221.1 or WP_012206071.1

24. Alcohol dehydrogenase (glycerol), EC 1.1.1.72
   D-Glyceraldehyde + H+ + NADH <=> Glycerol + NAD+  (cytosol)
   Genes: WP_012204334.1 or WP_012205221.1

25. Glycerol kinase, EC 2.7.1.30
   ATP + Glycerol => ADP + Glycerol 3-phosphate + H+  (cytosol)
   Genes: WP_012202955.1 or WP_012203052.1

26. Glycerol-3-phosphate dehydrogenase (NADP), EC 1.1.1.94
   Glycerol 3-phosphate + NADP+ <=> Dihydroxyacetone phosphate + H+ + NADPH  (cytosol)
   Genes: WP_012203744.1

27. Alkaline phosphatase, EC 3.1.3.2
   Dihydroxyacetone phosphate + H2O => Dihydroxyacetone + Phosphate  (cytosol)
   Genes: WP_012207366.1

28. Alcohol dehydrogenase (butanol), EC 1.1.1, 1.1.1.-
   NAD+ + Butanol <=> Butanal + H+ + NADH  (cytosol)
   Genes: WP_012204331.1 or WP_012205221.1

29. Aldehyde dehydrogenase (butanal, NAD)
   Butanal + H2O + NAD+ => Butyrate (n-C4:0) + 2 H+ + NADH  (cytosol)
   Genes: WP_012202892.1

30. Aldehyde dehydrogenase (phenylacetaldehyde, NAD), EC 1.2.1.5
   H2O + NAD+ + Phenylacetaldehyde <=> 2 H+ + NADH + Phenylacetic acid  (cytosol)
   Genes: WP_012206681.1

31. Phenylacetate-CoA ligase, EC 6.2.1.30
   ATP + CoA + Phenylacetic acid => AMP + Phenylacetyl-CoA + Diphosphate  (cytosol)
   Genes: WP_012202741.1

32. Ring 1,2-phenylacetyl-CoA epoxidase (NADPH)
   H+ + NADPH + O2 + Phenylacetyl-CoA => H2O + NADP+ + Ring 1,2-epoxyphenylacetyl-CoA  (cytosol)
   Genes: WP_012202742.1 and WP_012202743.1 and WP_012202744.1 and WP_012202745.1 and WP_012204579.1

33. Ring 1,2-epoxyphenylacetyl-CoA isomerase (oxepin-CoA forming)
   Ring 1,2-epoxyphenylacetyl-CoA <=> 2-oxepin-2(3H)-ylideneacetyl-CoA  (cytosol)
   Genes: WP_012202500.1

34. Oxepin-CoA hydrolase/ 3-oxo-5,6-dehydrosuberyl-CoA semialdehyde dehydrogenase (NADP+)
   2-oxepin-2(3H)-ylideneacetyl-CoA + 2 H2O + NADP+ => 3-oxo-5,6-dehydrosuberyl-CoA + 2 H+ + NADPH  (cytosol)
   Genes: WP_012204840.1 or WP_034390662.1

35. 3-oxo-5,6-dehydrosuberyl-CoA thiolase, EC 2.3.1.223
   3-oxo-5,6-dehydrosuberyl-CoA + CoA => 2,3-dehydroadipyl-CoA + Acetyl-CoA  (cytosol)
   Genes: WP_012202500.1 and WP_012202627.1

36. 2,3-dehydroadipyl-CoA hydratase, EC 4.2.1.17
   2,3-dehydroadipyl-CoA + H2O <=> (3S)-3-Hydroxyadipyl-CoA  (cytosol)
   Genes: WP_012202014.1 or WP_012203128.1

37. 3-hydroxyadipyl-CoA dehydrogenase (NAD+), EC 1.1.1.35
   (3S)-3-Hydroxyadipyl-CoA + NAD+ <=> H+ + NADH + 3-Oxoadipyl-CoA  (cytosol)

38. Aldehyde dehydrogenase (propanal, NADP)
   H2O + NADP+ + Propanal => 2 H+ + NADPH + Propionate (n-C3:0)  (cytosol)
   Genes: WP_012207447.1

39. Allantoate amidohydrolase, EC 3.5.3.9
   Allantoate + 2 H+ + 2 H2O => CO2 + 2 Ammonium + (-)-Ureidoglycolate  (cytosol)
   Genes: WP_012204032.1

40. L-fucose isomerase, EC 5.3.1.3
   D Arabinose <=> D-Ribulose  (cytosol)
   Genes: WP_043783327.1

41. 3,5-cyclic-nucleotide phosphodiesterase
   H2O + Cyclic diguanosine monophosphate => H+ + 5-Phosphoguanylyl(3->5)guanosine  (cytosol)
   Genes: WP_012202669.1 or WP_012202942.1 or WP_012203133.1 or WP_012204157.1 or WP_012204633.1 or WP_012205464.1 or WP_012206067.1 or WP_012206721.1 or WP_012206914.1 or WP_012207812.1 or WP_043780544.1

42. D(-)-tartrate dehydratase, EC 4.2.1.81
   D-tartrate => H2O + Oxaloacetate  (cytosol)
   Genes: WP_012203761.1

43. Beta-fructofuranosidase, EC 3.2.1.26
   H2O + Sucrose 6-phosphate => D-Fructose + D-Glucose 6-phosphate  (cytosol)

44. Hexokinase (D-fructose:ATP), EC 2.7.1.4
   ATP + D-Fructose => ADP + D-Fructose 6-phosphate + H+  (cytosol)
   Genes: WP_012205018.1 or WP_012207389.1

45. Sorbitol-6-phosphate dehydrogenase, EC 1.1.1.140
   NAD+ + D-Sorbitol 6-phosphate <=> D-Fructose 6-phosphate + H+ + NADH  (cytosol)
   Genes: WP_012207155.1

46. Xylose isomerase, EC 5.3.1.5
   D-Glucose <=> D-Fructose  (cytosol)

47. Phosphoglucomutase, EC 5.4.2.5
   D-Glucose 1-phosphate <=> D-Glucose 6-phosphate  (cytosol)
   Genes: WP_012202901.1 or WP_012207775.1

48. Alpha,alpha-trehalose-phosphate synthase (UDP-forming), EC 2.4.1.15
   D-Glucose 6-phosphate + UDPglucose => H+ + Alpha,alpha'-Trehalose 6-phosphate + UDP  (cytosol)
   Genes: WP_012207667.1

49. Trehalose-phosphatase, EC 3.1.3.12
   H2O + Alpha,alpha'-Trehalose 6-phosphate => Phosphate + Trehalose  (cytosol)
   Genes: WP_012202686.1 or WP_012207666.1 or WP_012207667.1

50. Alpha,alpha-trehalase, EC 3.2.1.28
   H2O + Trehalose => 2 D-Glucose  (cytosol)

51. Formyl-CoA Transferase, EC 2.8.3.16
   Formyl-CoA + Oxalate <=> Formate + Oxalyl-CoA  (cytosol)
   Genes: WP_012201950.1 or WP_012205597.1

52. Fructose-1-phosphate kinase, EC 2.7.1.56
   ATP + D-Fructose 1-phosphate => ADP + D-Fructose 1,6-bisphosphate + H+  (cytosol)
   Genes: WP_012204548.1

53. Glycerol-2-phosphate phosphatase, EC 3.1.3.19
   Glycerol 2-phosphate + H2O => Glycerol + Phosphate  (cytosol)
   Genes: WP_012204229.1

54. Galactarate dehydratase, EC 4.2.1.42
   D-Galactarate => 5-Dehydro-4-deoxy-D-glucarate + H2O  (cytosol)
   Genes: WP_012202195.1

55. 5-dehydro-4-deoxyglucarate aldolase, EC 4.1.2.20
   5-Dehydro-4-deoxy-D-glucarate => 2-Hydroxy-3-oxopropanoate + Pyruvate  (cytosol)

56. Hydroxypyruvate isomerase, EC 5.3.1.22
   Hydroxypyruvate <=> 2-Hydroxy-3-oxopropanoate  (cytosol)
   Genes: WP_012204041.1 or WP_012204657.1

57. Tartronate semialdehyde reductase, EC 1.1.1.60
   2-Hydroxy-3-oxopropanoate + H+ + NADH <=> (R)-Glycerate + NAD+  (cytosol)
   Genes: WP_012204042.1 or WP_012204659.1

58. Glucarate dehydratase, EC 4.2.1.40
   D-Glucarate => 5-Dehydro-4-deoxy-D-glucarate + H2O  (cytosol)
   Genes: WP_012202187.1

59. Hydroxypyruvate reductase (NADH), EC 1.1.1.81
   H+ + Hydroxypyruvate + NADH => (R)-Glycerate + NAD+  (cytosol)
   Genes: WP_012203311.1 or WP_012206537.1 or WP_012207766.1 or WP_043781876.1

60. Hydroxypyruvate reductase (NADPH), EC 1.1.1.81
   H+ + Hydroxypyruvate + NADPH => (R)-Glycerate + NADP+  (cytosol)
   Genes: WP_012206537.1 or WP_012207766.1

61. Lactaldehyde dehydrogenase, EC 1.2.1.22
   H2O + L-Lactaldehyde + NAD+ => 2 H+ + L-Lactate + NADH  (cytosol)
   Genes: WP_012202232.1 or WP_012202892.1 or WP_012204334.1 or WP_012207447.1

62. Lacaldehyde reductase (S-propane-1,2-diol forming), EC 1.1.1.77
   H+ + L-Lactaldehyde + NADH <=> (S)-Propane-1,2-diol + NAD+  (cytosol)

63. Malate decarboxylating oxidoreductase (decarboxylating), EC 1.1.1.83
   D-Malate + NAD+ => CO2 + NADH + Pyruvate  (cytosol)
   Genes: WP_012204036.1 or WP_012204280.1

64. Maltodextrin phosphorylase (maltoheptaose), EC 2.4.1.1
   Maltoheptaose + Phosphate <=> D-Glucose 1-phosphate + Maltohexaose  (cytosol)

65. Maltodextrin phosphorylase (maltopentaose), EC 2.4.1.1
   Maltopentaose + Phosphate <=> D-Glucose 1-phosphate + Maltotetraose  (cytosol)

66. Maltodextrin phosphorylase (maltohexaose), EC 2.4.1.1
   Maltohexaose + Phosphate <=> D-Glucose 1-phosphate + Maltopentaose  (cytosol)

67. Maltodextrin glucosidase (maltotetraose)
   H2O + Maltotetraose => D-Glucose + Maltotriose  (cytosol)

68. Maltodextrin glucosidase (maltotriose), EC 3.2.1.20
   H2O + Maltotriose => D-Glucose + Maltose  (cytosol)

69. 2-oxopent-4-enoate hydratase, EC 4.2.1.80
   H2O + 2-Oxopent-4-enoate => 4-Hydroxy-2-oxopentanoate  (cytosol)
   Genes: WP_012203714.1

70. 4-hydroxy-2-oxopentanoate aldolase, EC 4.1.3.39
   4-Hydroxy-2-oxopentanoate => Acetaldehyde + Pyruvate  (cytosol)

71. Aldehyde dehydrogenase (acetaldehyde, NAD), EC 1.2.1.5
   Acetaldehyde + H2O + NAD+ => Acetate + 2 H+ + NADH  (cytosol)
   Genes: WP_012202186.1 or WP_012202892.1 or WP_012205188.1 or WP_012206681.1 or WP_012207447.1

72. Aldehyde dehydrogenase (acetaldehyde, NADP), EC 1.2.1.5
   Acetaldehyde + H2O + NADP+ => Acetate + 2 H+ + NADPH  (cytosol)
   Genes: WP_012207447.1

73. Phosphoglycolate phosphatase, EC 3.1.3.18
   2-Phosphoglycolate + H2O => Glycolate + Phosphate  (cytosol)
   Genes: WP_012202675.1 or WP_012207775.1

74. Glycolate oxidase
   Glycolate + Ubiquinone-8 => Glyoxylate + Ubiquinol-8  (cytosol)
   Genes: (WP_013804417.1 and WP_043780318.1) or (WP_012202245.1 and WP_013804417.1 and WP_043780318.1)

75. Glycolate oxidase
   Glycolate + Menaquinone 8 => Glyoxylate + Menaquinol 8  (cytosol)
   Genes: (WP_013804417.1 and WP_043780318.1) or (WP_012202245.1 and WP_013804417.1 and WP_043780318.1)

76. Glycolate oxidase
   2-Demethylmenaquinone 8 + Glycolate => 2-Demethylmenaquinol 8 + Glyoxylate  (cytosol)
   Genes: (WP_013804417.1 and WP_043780318.1) or (WP_012202245.1 and WP_013804417.1 and WP_043780318.1)

77. Phosphomannomutase, EC 5.4.2.8
   D-Mannose 1-phosphate <=> D-Mannose 6-phosphate  (cytosol)
   Genes: WP_012205789.1

78. Phosphopentomutase 2 (deoxyribose), EC 5.4.2.7
   2-Deoxy-D-ribose 1-phosphate <=> 2-Deoxy-D-ribose 5-phosphate  (cytosol)

79. Deoxyribose-phosphate aldolase, EC 4.1.2.4
   2-Deoxy-D-ribose 5-phosphate => Acetaldehyde + Glyceraldehyde 3-phosphate  (cytosol)

80. Ribokinase, EC 2.7.1.15
   ATP + D-Ribose => ADP + H+ + Alpha-D-Ribose 5-phosphate  (cytosol)

81. Taurine dioxygenase, EC 1.14.11.17
   2-Oxoglutarate + O2 + Taurine => Aminoacetaldehyde + CO2 + H+ + Sulfite + Succinate  (cytosol)
   Genes: WP_012203931.1 or WP_012203937.1

82. UDPglucose 4-epimerase, EC 5.1.3.2
   UDPglucose <=> UDPgalactose  (cytosol)
   Genes: WP_012203912.1 or WP_012207345.1

83. L-xylulokinase, EC 2.7.1.53
   ATP + L-Xylulose => ADP + H+ + L-Xylulose 5-phosphate  (cytosol)

84. L-xylulose 5-phosphate 3-epimerase, EC 5.1.3.22
   L-Xylulose 5-phosphate => L-Ribulose 5-phosphate  (cytosol)

85. L-ribulose-phosphate 4-epimerase, EC 5.1.3.4
   L-Ribulose 5-phosphate <=> D-Xylulose 5-phosphate  (cytosol)
   Genes: WP_043781010.1

86. Gamma-glutamyl-gamma aminobutyric acid dehydrogenase, EC 1.2.1.-
   Gamma-glutamyl-gamma-butyraldehyde + H2O + NADP+ <=> Gamma-glutamyl-gamma aminobutyric acid + 2 H+ + NADPH  (cytosol)
   Genes: WP_012206681.1

87. Gamma-glutamyl-gamma-aminobutyric acid hydrolase, EC 3.5.1.94
   Gamma-glutamyl-gamma aminobutyric acid + H2O => 4-Aminobutanoate + L-Glutamate  (cytosol)
   Genes: WP_012202849.1

88. Gamma glutamyl putrescine synthase, EC 6.3.1.11
   ATP + L-Glutamate + Putrescine => ADP + Gamma-glutamyl-putrescine + H+ + Phosphate  (cytosol)

89. Gamma glutamyl putrescine oxidase
   Gamma-glutamyl-putrescine + H2O + O2 => Gamma-glutamyl-gamma-butyraldehyde + Hydrogen peroxide + Ammonium  (cytosol)
   Genes: WP_012203944.1